Cardiolipin Biosynthesis CL(14:0/18:0/18:2(9Z,11Z)/21:0) (SMP0200602)

Organism: Homo sapiens
Category: Metabolic

Description:
Cardiolipin (CL) is an important component of the inner mitochondrial membrane where it constitutes about 20% of the total lipid composition. It is essential for the optimal function of numerous enzymes that are involved in mitochondrial energy metabolism (Wikipedia). Cardiolipin biosynthesis occurs mainly in the mitochondria, but there also exists an alternative synthesis route for CDP-diacylglycerol that takes place in the endoplasmic reticulum. This second route may supplement this pathway. All membrane-localized enzymes are coloured dark green in the image. First, dihydroxyacetone phosphate (or glycerone phosphate) from glycolysis is used by the cytosolic enzyme glycerol-3-phosphate dehydrogenase [NAD(+)] to synthesize sn-glycerol 3-phosphate. Second, the mitochondrial outer membrane enzyme glycerol-3-phosphate acyltransferase esterifies an acyl-group to the sn-1 position of sn-glycerol 3-phosphate to form 1-acyl-sn-glycerol 3-phosphate (lysophosphatidic acid or LPA). Third, the enzyme 1-acyl-sn-glycerol-3-phosphate acyltransferase converts LPA into phosphatidic acid (PA or 1,2-diacyl-sn-glycerol 3-phosphate) by esterifying an acyl-group to the sn-2 position of the glycerol backbone. PA is then transferred to the inner mitochondrial membrane to continue cardiolipin synthesis. Fourth, magnesium-dependent phosphatidate cytidylyltransferase catalyzes the conversion of PA into CDP-diacylglycerol. Fifth, CDP-diacylglycerol--glycerol-3-phosphate 3-phosphatidyltransferase synthesizes phosphatidylglycerophosphate (PGP). Sixth, phosphatidylglycerophosphatase and protein-tyrosine phosphatase dephosphorylates PGP to form phosphatidylglycerol (PG). Last, cardiolipin synthase catalyzes the synthesis of cardiolipin by transferring a phosphatidyl group from a second CDP-diacylglycerol to PG. It requires a divalent metal cation cofactor.

References:
PMID 16678169, PMID 21173190, PMID 22409430, PMID 18238778, PMID 16460752, PMID 24549054, PMID 7772607, PMID 14702039, PMID 17974005